One subsystem of Path2Models BMID000000141451, a genome-scale metabolic model of Bradyrhizobium japonicum USDA 6: 20 reactions and 50 genes.
The model assigns no subsystems; reactions are grouped by the KEGG pathway of their KEGG reaction, so a group may be only a fragment of its pathway. Arrows are two-way because the pipeline did not curate directions.

reaction | equation | compartment | EC | gene rule | PMID
L-Phenylalanine:2-oxoglutarate aminotransferase | 2-oxoglutarate + L-phenylalanine <=> keto-phenylpyruvate + L-glutamate | intracellular | 2.6.1.1, 2.6.1.24, 2.6.1.42, 2.6.1.5, 2.6.1.57, 2.6.1.58, 2.6.1.60, 2.6.1.7, 2.6.1.9 | BJ6T_15010 or BJ6T_18880 or BJ6T_25950 | -
Phenylpyruvate:oxygen oxidoreductase (hydroxylating,decarboxylating) | CO(2) + (2-hydroxyphenyl)acetate <=> keto-phenylpyruvate + dioxygen | intracellular | 1.13.11.27 | BJ6T_02990 or BJ6T_10790 | -
(2E)-3-(3-hydroxyphenyl)prop-2-enoate,NADH:oxygen oxidoreductase (2-hydroxylating) | H(+) + NADH(2-) + 3-coumarate + dioxygen <=> 2,3-dihydroxy-trans-cinnamate + H2O + NAD(+) | intracellular | 1.14.13.127 | BJ6T_03060 or BJ6T_44970 | -
3-(3-hydroxyphenyl)propanoate,NADH:oxygen oxidoreductase (2-hydroxylating) | H2O + NAD(+) + 3-(2,3-dihydroxyphenyl)propanoate <=> H(+) + NADH(2-) + 3-(3-hydroxyphenyl)propanoate + dioxygen | intracellular | 1.14.13.127 | BJ6T_03060 or BJ6T_44970 | -
(S)-3-hydroxyacyl-CoA:NAD+ oxidoreductase | H(+) + NADH(2-) + 3-oxoadipyl-CoA(5-) <=> 3-hydroxyadipyl-CoA + NAD(+) | intracellular | 1.1.1.157, 1.1.1.35 | BJ6T_14820 or BJ6T_34780 or BJ6T_36220 or BJ6T_74090 or BJ6T_87130 | -
(3S)-3-hydroxyacyl-CoA hydro-lyase | H2O + 2,3-didehydroadipoyl-CoA <=> 3-hydroxyadipyl-CoA | intracellular | 4.2.1.17 | BJ6T_21180 or BJ6T_58800 or BJ6T_67310 or BJ6T_74090 or BJ6T_87130 | -
L-phenylalanine:NAD+ oxidoreductase (deaminating) | H2O + NAD(+) + L-phenylalanine <=> H(+) + NADH(2-) + NH4(+) + keto-phenylpyruvate | intracellular | 1.4.1.20, 1.4.1.9 | BJ6T_15010 or BJ6T_18880 or BJ6T_25950 | -
Phenethylamine:oxygen oxidoreductase (deaminating) | H2O + dioxygen + phenylethylamine <=> NH4(+) + hydrogen peroxide + phenylacetaldehyde | intracellular | 1.4.3.21, 1.4.3.22, 1.4.3.4, 1.4.3.6 | BJ6T_52360 or BJ6T_05110 or BJ6T_16630 | -
D-phenylalanine:acceptor oxidoreductase (deaminating) | H2O + D-phenylalanine zwitterion + an oxidized electron acceptor <=> NH4(+) + keto-phenylpyruvate + AH2 | intracellular | 1.4.99.1 | BJ6T_25970 or BJ6T_41450 or BJ6T_55090 or BJ6T_76260 | -
2-phenylacetamide amidohydrolase | H(+) + H2O + 2-phenylacetamide <=> H(+) + NH4(+) + phenylacetate | intracellular | 3.5.1.4 | BJ6T_02120 or BJ6T_02610 or BJ6T_09940 or BJ6T_26870 or BJ6T_39360 or BJ6T_39440 or BJ6T_59690 or BJ6T_65170 or BJ6T_68520 or BJ6T_85840 | -
L-Phenylalanine:oxygen oxidoreductase (deaminating) | H2O + dioxygen + L-phenylalanine <=> NH4(+) + keto-phenylpyruvate + hydrogen peroxide | intracellular | 1.4.3.2 | BJ6T_15010 or BJ6T_18880 or BJ6T_25950 | -
D-Phenylalanine:2-oxoglutarate aminotransferase | 2-oxoglutarate + D-phenylalanine zwitterion <=> keto-phenylpyruvate + D-glutamate | intracellular | 2.6.1.21 | BJ6T_17010 | -
L-phenylalanine:pyruvate aminotransferase | pyruvate + L-phenylalanine <=> keto-phenylpyruvate + L-alanine zwitterion | intracellular | 2.6.1.58 | BJ6T_15010 or BJ6T_18880 or BJ6T_25950 | -
Phenylacetate:CoA ligase | diphosphate(3-) + AMP + phenylacetyl-CoA(4-) <=> CoA + ATP + phenylacetate | intracellular | 6.2.1.-, 6.2.1.30 | BJ6T_37330 or BJ6T_68690 | -
L-Phenylalanine:oxygen 2-oxidoreductase (decarboxylating) | dioxygen + L-phenylalanine <=> CO(2) + 2-phenylacetamide | intracellular | 1.11.1.21, 1.11.1.7 | BJ6T_07820 | -
phenylacetyl-CoA:oxygen oxidoreductase (1,2-epoxidizing) | H2O + 2-(1,2-epoxy-1,2-dihydrophenyl)acetyl-CoA + NADP(+) <=> H(+) + dioxygen + phenylacetyl-CoA(4-) + NADPH | intracellular | 1.14.13.149 | BJ6T_68710 or BJ6T_68720 or BJ6T_68730 or BJ6T_68740 or BJ6T_68750 | -
N-Benzoylglycine amidohydrolase | benzoate + glycine <=> N-benzoylglycine + H2O | intracellular | 3.5.1.32 | BJ6T_40380 or BJ6T_41390 or BJ6T_45990 or BJ6T_67460 or BJ6T_70850 | -
2-(1,2-epoxy-1,2-dihydrophenyl)acetyl-CoA isomerase | oxepin-CoA <=> 2-(1,2-epoxy-1,2-dihydrophenyl)acetyl-CoA | intracellular | 5.3.3.18 | BJ6T_01570 or BJ6T_68220 or BJ6T_76180 | -
R09839 | CoA + 3-oxo-5,6-dehydrosuberyl-CoA <=> acetyl-CoA(4-) + 2,3-didehydroadipoyl-CoA | intracellular | - | BJ6T_01570 or BJ6T_68220 or BJ6T_76180 | -
Succinyl-CoA:acetyl-CoA C-acyltransferase | CoA + 3-oxoadipyl-CoA(5-) <=> acetyl-CoA(4-) + succinyl-CoA(5-) | intracellular | 2.3.1.-, 2.3.1.16, 2.3.1.174 | BJ6T_09400 | -

Genes: BJ6T_37330, BJ6T_68690, BJ6T_03060, BJ6T_44970, BJ6T_52360, BJ6T_05110, BJ6T_16630, BJ6T_02990, BJ6T_10790, BJ6T_15010, BJ6T_18880, BJ6T_25950, BJ6T_17010, BJ6T_25970, BJ6T_41450, BJ6T_55090, BJ6T_76260, BJ6T_02120, BJ6T_02610, BJ6T_09940, BJ6T_26870, BJ6T_39360, BJ6T_39440, BJ6T_59690, BJ6T_65170, BJ6T_68520, BJ6T_85840, BJ6T_40380, BJ6T_41390, BJ6T_45990, BJ6T_67460, BJ6T_70850, BJ6T_07820, BJ6T_68710, BJ6T_68720, BJ6T_68730, BJ6T_68740, BJ6T_68750, BJ6T_01570, BJ6T_68220, BJ6T_76180, BJ6T_21180, BJ6T_58800, BJ6T_67310, BJ6T_74090, BJ6T_87130, BJ6T_14820, BJ6T_34780, BJ6T_36220, BJ6T_09400

Subsystem: Phenylalanine metabolism